One subsystem of GCF_009874055.1 (pascalaldo/bigg_models_data), a genome-scale metabolic model of an organism or community that the file does not name: 3 reactions and 3 genes.
The model file names no subsystems; reactions are grouped by the subsystem or pathway that their identifiers have in BiGG, VMH, KEGG or MetaCyc, so a group may be only a fragment of its pathway.

1. 2 Methylprop 2 enoyl CoA  2 Methylbut 2 enoyl CoA, EC 4.2.1.17
   Trans-2-Methylbut-2-enoyl-CoA + H2O → (S)-3-Hydroxy-2-methylbutyryl-CoA  (cytosol)
   Genes: CLOINNGCF_009874055_00170

2. 3 hydroxyacyl CoA dehydrogenase  2 Methylacetoacetyl CoA, EC 1.1.1.178, 1.1.1.35
   (S)-3-Hydroxy-2-methylbutyryl-CoA + NAD+ ⇌ 2-Methyl-3-acetoacetyl-CoA + H+ + NADH  (cytosol)
   Genes: CLOINNGCF_009874055_05650

3. 2-Methylacetyl-CoA thiolase, EC 2.3.1.16, 2.3.1.9
   2-Methyl-3-acetoacetyl-CoA + CoA → Acetyl-CoA + Propanoyl-CoA  (cytosol)
   Genes: CLOINNGCF_009874055_00195

Genes: CLOINNGCF_009874055_00170, CLOINNGCF_009874055_05650, CLOINNGCF_009874055_00195

Subsystem: Valine, leucine and isoleucine degradation